One subsystem of Escherichia coli (bioasp/precursor), a genome-scale metabolic model of Escherichia coli: 3 reactions.
The model file names no subsystems; reactions are grouped by the subsystem or pathway that their identifiers have in BiGG, VMH, KEGG or MetaCyc, so a group may be only a fragment of its pathway.

- phosphoenolpyruvate + D-galactitol -> pyruvate + galactitol-1-phosphate in the NA. TRANS-RXN-161, no gene assigned.
- tagatose-6-phosphate -> tagatose-1,6-bisphosphate in the NA. tagatose-6-phosphate kinase, no gene assigned.
- tagatose-1,6-bisphosphate -> dihydroxyacetone phosphate + D-glyceraldehyde-3-phosphate in the NA. tagatose-bisphosphate aldolase, no gene assigned.

Subsystem: galactitol degradation